Lactobacillus sunkii DSM 19904 (Tjmoutinho/Lactobacillus): Folate biosynthesis
Organism: Lentilactobacillus sunkii DSM 19904
9 reactions and 6 genes.
The model file names no subsystems; reactions are grouped by the subsystem or pathway that their identifiers have in BiGG, VMH, KEGG or MetaCyc, so a group may be only a fragment of its pathway.

- ABEE + 2-Amino-4-hydroxy-6-hydroxymethyl-7-8-dihydropteridinediphosphate -> PPi + H+ + Dihydropteroate in the cytosol. 2-amino-4-hydroxy-6-hydroxymethyl-7,8-dihydropteridine-diphosphate:4-aminobenzoate 2-amino-4-hydroxydihydropteridine-6-methenyltransferase (EC 2.5.1.15), encoded by 1423808_._3_._peg_._38 or 1423808_._3_._peg_._1367.
- ABEE + 6-hydroxymethyl dihydropterin <-> H2O + Dihydropteroate in the cytosol. 2-amino-4-hydroxy-6-hydroxymethyl-7,8-dihydropteridine:4-aminobenzoate 2-amino-4-hydroxydihydropteridine-6-methenyltransferase (EC 2.5.1.15), encoded by 1423808_._3_._peg_._38 or 1423808_._3_._peg_._1367.
- ATP + L-Glutamate + Dihydropteroate -> ADP + Phosphate + H+ + Dihydrofolate in the cytosol. 7,8-dihydropteroate:L-glutamate ligase (ADP-forming) (EC 6.3.2.12, 6.3.2.17), encoded by (1423808_._3_._peg_._1693 or 1423808_._3_._peg_._37) and (1423808_._3_._peg_._1693 or 1423808_._3_._peg_._37).
- Dihydroneopterin <-> Glycolaldehyde + 6-hydroxymethyl dihydropterin in the cytosol. 2-amino-4-hydroxy-6-(D-erythro-1,2,3-trihydroxypropyl)-7,8-dihydropteridine glycolaldehyde-lyase (EC 4.1.2.25), encoded by 1423808_._3_._peg_._35.
- H2O + GTP -> Formamidopyrimidine nucleoside triphosphate in the cytosol. GTP 8,9-hydrolase (EC 3.5.4.16), encoded by 1423808_._3_._peg_._36.
- H2O + Formamidopyrimidine nucleoside triphosphate <-> Formate + H+ + 2,5-Diaminopyrimidine nucleoside triphosphate in the cytosol. formamidopyrimidine nucleoside triphosphate amidohydrolase (EC 3.5.4.16), encoded by 1423808_._3_._peg_._36.
- 2,5-Diaminopyrimidine nucleoside triphosphate <-> 2,5-Diamino-6-(5'-triphosphoryl-3',4'-trihydroxy-2'-oxopentyl)- amino-4-oxopyrimidine in the cytosol. 2,5-Diaminopyrimidine nucleoside triphosphate mutase (EC 3.5.4.16), encoded by 1423808_._3_._peg_._36.
- 2,5-Diamino-6-(5'-triphosphoryl-3',4'-trihydroxy-2'-oxopentyl)- amino-4-oxopyrimidine -> H2O + 7,8-Dihydroneopterin 3'-triphosphate in the cytosol. 2-Amino-4-hydroxy-6-(erythro-1,2,3-trihydroxypropyl) dihydropteridine triphosphate hydrolase (EC 3.5.4.16), encoded by 1423808_._3_._peg_._36.
- ATP + L-Glutamate + Tetrahydrofolate -> ADP + Phosphate + H+ + THF-L-glutamate in the cytosol. Tetrahydrofolate:L-glutamate gamma-ligase (ADP-forming) (EC 6.3.2.17), encoded by (1423808_._3_._peg_._1693 or 1423808_._3_._peg_._37) and (1423808_._3_._peg_._1693 or 1423808_._3_._peg_._37).

Genes: 1423808_._3_._peg_._38, 1423808_._3_._peg_._1367, 1423808_._3_._peg_._35, 1423808_._3_._peg_._36, 1423808_._3_._peg_._1693, 1423808_._3_._peg_._37